Phenylalanine metabolism in an organism or community that the file does not name
Subsystem of bin_41 (msysbio/microbetag), a genome-scale metabolic model of an organism or community that the file does not name. It holds 7 reactions and 19 genes.
The model file names no subsystems; reactions are grouped by the subsystem or pathway that their identifiers have in BiGG, VMH, KEGG or MetaCyc, so a group may be only a fragment of its pathway.

1. acetaldehyde:NAD+ oxidoreductase (CoA-acetylating) (rxn00171_c0), EC 1.2.1.10
   NAD + CoA + Acetaldehyde <-> NADH + Acetyl-CoA + H+  (cytosol)
   Genes: bin_41.peg.3886 or bin_41.peg.1398 or bin_41.peg.7986 or bin_41.peg.1693 or bin_41.peg.6471

2. 4-hydroxy-2-oxopentanoate pyruvate-lyase (acetaldehyde-forming) (rxn00540_c0), EC 4.1.3.39
   Pyruvate + Acetaldehyde <-> 4-Hydroxy-2-oxovalerate  (cytosol)
   Genes: bin_41.peg.200

3. L-phenylalanine carboxy-lyase (phenylethylamine-forming) (rxn00497_c0), EC 4.1.1.28, 4.1.1.53
   L-Phenylalanine + H+ -> Phenethylamine + CO2  (cytosol)
   Genes: bin_41.peg.5178 or bin_41.peg.1646

4. L-Phenylalanine:2-oxoglutarate aminotransferase (rxn00493_c0), EC 2.6.1.1, 2.6.1.5, 2.6.1.57
   2-Oxoglutarate + L-Phenylalanine <-> L-Glutamate + Phenylpyruvate  (cytosol)
   Genes: bin_41.peg.7110 or bin_41.peg.6880 or bin_41.peg.2692 or bin_41.peg.2559 or bin_41.peg.1595 or bin_41.peg.6744 or bin_41.peg.6984 or bin_41.peg.7764

5. Phenylpyruvate:oxygen oxidoreductase (hydroxylating,decarboxylating) (rxn00999_c0), EC 1.13.11.27
   Phenylpyruvate + O2 -> 2-Hydroxyphenylacetate + CO2  (cytosol)
   Genes: bin_41.peg.3076

6. (S)-3-hydroxyacyl-CoA:NAD+ oxidoreductase (rxn04750_c0), EC 1.1.1.157, 1.1.1.35
   (3S)-3-Hydroxyadipyl-CoA + NAD + 4 H+ <-> NADH + 3-Oxoadipyl-CoA  (cytosol)
   Genes: bin_41.peg.2584

7. 2-phenylacetamide amidohydrolase (rxn01843_c0), EC 3.5.1.4
   2-Phenylacetamide + H2O + H+ <-> PACT + NH3  (cytosol)
   Genes: bin_41.peg.3507

Genes: bin_41.peg.3076, bin_41.peg.3886, bin_41.peg.1398, bin_41.peg.7986, bin_41.peg.1693, bin_41.peg.6471, bin_41.peg.200, bin_41.peg.5178, bin_41.peg.1646, bin_41.peg.7110, bin_41.peg.6880, bin_41.peg.2692, bin_41.peg.2559, bin_41.peg.1595, bin_41.peg.6744, bin_41.peg.6984, bin_41.peg.7764, bin_41.peg.2584, bin_41.peg.3507